One subsystem of KBase model GCF_001078275.1, a genome-scale metabolic model of Bordetella hinzii: 5 reactions and 6 genes.
The model file names no subsystems; reactions are grouped by the subsystem or pathway that their identifiers have in BiGG, VMH, KEGG or MetaCyc, so a group may be only a fragment of its pathway.

- Glucose-1-phosphate + TTP ⇌ PPi + dTDPglucose in the cytosol. dTTP:alpha-D-glucose-1-phosphate thymidylyltransferase (EC 2.7.7.24), encoded by ACR54_RS00715. KEGG R02328.
- dTDPglucose → H2O + dTDP-4-oxo-6-deoxy-D-glucose in the cytosol. dTDPglucose 4,6-hydro-lyase (EC 4.2.1.46), encoded by ACR54_RS00705. KEGG R06513.
- dTDP-4-oxo-6-deoxy-D-glucose ⇌ dTDP-4-oxo-L-rhamnose in the cytosol. dTDP-4-dehydro-6-deoxy-D-glucose 3,5-epimerase (EC 5.1.3.13), encoded by ACR54_RS00720. KEGG R06514.
- NADP + dTDP-rhamnose ⇌ NADPH + H+ + dTDP-4-oxo-L-rhamnose in the cytosol. dTDP-6-deoxy-L-mannose:NADP+ 4-oxidoreductase (EC 1.1.1.133), encoded by ACR54_RS00710. KEGG R02777.
- H2O + Inositol 3-phosphate → Phosphate + L-Inositol in the cytosol. 1D-myo-Inositol 3-phosphate phosphohydrolase (EC 3.1.3.25), encoded by ACR54_RS19435 and ACR54_RS06030. KEGG R01187.

Genes: ACR54_RS00720, ACR54_RS00705, ACR54_RS00715, ACR54_RS19435, ACR54_RS06030, ACR54_RS00710

Subsystem: Streptomycin biosynthesis